Phenylalanine, tyrosine and tryptophan biosynthesis in Proteus mirabilis (strain HI4320)
Subsystem of Path2Models BMID000000141829, a genome-scale metabolic model of Proteus mirabilis (strain HI4320). It holds 31 reactions and 45 genes.
The model assigns no subsystems; reactions are grouped by the KEGG pathway of their KEGG reaction, so a group may be only a fragment of its pathway. Arrows are two-way because the pipeline did not curate directions.

reaction | equation | compartment | EC | gene rule | PMID
L-serine hydro-lyase [adding 1-C-(indol-3-yl)glycerol 3-phosphate; L-tryptophan and glyceraldehyde-3-phosphate-forming] | H2O + D-glyceraldehyde 3-phosphate + L-tryptophan zwitterion <-> L-serine + (1S,2R)-1-C-(indol-3-yl)glycerol 3-phosphate(2-) | intracellular | 4.2.1.20 | trpB [PMI1347] or trpA [PMI1348] or MetaCyc_GJIW_1355_MONOMER or MetaCyc_GJIW_1356_MONOMER | -
(1S,2R)-1-C-(indol-3-yl)glycerol 3-phosphate D-glyceraldehyde-3-phosphate-lyase | indole + D-glyceraldehyde 3-phosphate <-> (1S,2R)-1-C-(indol-3-yl)glycerol 3-phosphate(2-) | intracellular | 4.1.2.8, 4.2.1.20 | trpA [PMI1348] or MetaCyc_GJIW_1355_MONOMER or MetaCyc_GJIW_1356_MONOMER | -
1-(2-Carboxyphenylamino)-1-deoxy-D-ribulose-5-phosphate carboxy-lyase(cyclizing) | H(+) + 1-(2-carboxylatophenylamino)-1-deoxy-D-ribulose 5-phosphate(3-) <-> CO(2) + H2O + (1S,2R)-1-C-(indol-3-yl)glycerol 3-phosphate(2-) | intracellular | 4.1.1.48 | trpCF [PMI1346] or MetaCyc_GJIW_1354_MONOMER | -
prephenate hydro-lyase (decarboxylating; phenylpyruvate-forming) | H(+) + prephenate <-> CO(2) + H2O + keto-phenylpyruvate | intracellular | 1.3.1.12, 4.2.1.51, 4.2.1.91 | pheA [PMI0390] or MetaCyc_GJIW_391_MONOMER | -
L-arogenate hydro-lyase (decarboxylating; L-phenylalanine-forming) | H(+) + L-arogenate(1-) <-> CO(2) + H2O + L-phenylalanine | intracellular | 4.2.1.51, 4.2.1.91 | pheA [PMI0390] | -
Prephenate:NAD+ oxidoreductase(decarboxylating) | prephenate + NAD(+) <-> NADH(2-) + CO(2) + 3-(4-hydroxyphenyl)pyruvate | intracellular | 1.3.1.12, 1.3.1.43, 1.3.1.52 | tyrA [PMI0388] or MetaCyc_GJIW_389_MONOMER | -
L-tyrosine:2-oxoglutarate aminotransferase | 2-oxoglutarate + L-tyrosine zwitterion <-> 3-(4-hydroxyphenyl)pyruvate + L-glutamate | intracellular | 2.6.1.1, 2.6.1.5, 2.6.1.57, 2.6.1.9 | PMI_RS03755 [PMI0764] or hisC [PMI0663] or PMI_RS07080 [PMI1463] or PMI_RS13520 [PMI2743] or MetaCyc_GJIW_2792_MONOMER | -
Prephenate:NADP+ oxidoreductase(decarboxylating) | CO(2) + 3-(4-hydroxyphenyl)pyruvate + NADPH <-> NADP(+) + prephenate | intracellular | 1.3.1.13, 1.3.1.43 | tyrA [PMI0388] | -
Shikimate:NADP+ 3-oxidoreductase | H(+) + NADPH + 3-Dehydroshikimate <-> NADP(+) + shikimate | intracellular | 1.1.1.25, 1.1.1.282 | aroE [PMI3292] or MetaCyc_GJIW_3361_MONOMER | -
ATP:shikimate 3-phosphotransferase | H(+) + 3-phosphoshikimate + ADP <-> ATP + shikimate | intracellular | 2.7.1.71 | aroL [PMI0371] or aroK [PMI3026] or MetaCyc_GJIW_367_MONOMER or MetaCyc_GJIW_3084_MONOMER | -
Shikimate:pyrroloquinoline-quinone 3-oxidoreductase | 3-Dehydroshikimate + pyrroloquinoline quinol(3-) <-> pyrroloquinoline quinone + shikimate | intracellular | 1.1.5.8, 1.1.99.25 | aroE [PMI3292] | -
shikimate:NAD+ 3-oxidoreductase | H(+) + NADH(2-) + 3-Dehydroshikimate <-> shikimate + NAD(+) | intracellular | 1.1.1.-, 1.1.1.25, 1.1.1.282 | aroE [PMI3292] | -
L-phenylalanine:NAD+ oxidoreductase (deaminating) | H2O + NAD(+) + L-phenylalanine <-> H(+) + NADH(2-) + NH4(+) + keto-phenylpyruvate | intracellular | 1.4.1.20, 1.4.1.9 | hisC [PMI0663] or PMI_RS03755 [PMI0764] or PMI_RS07080 [PMI1463] or PMI_RS13520 [PMI2743] | -
chorismate pyruvate-lyase (amino-accepting; anthranilate-forming) | H(+) + anthranilate + H2O + pyruvate <-> NH4(+) + chorismate(2-) | intracellular | 4.1.3.27 | PMI_RS06480 [PMI1343] or PMI1344 | -
5-O-(1-Carboxyvinyl)-3-phosphoshikimate phosphate-lyase (chorismate-forming) | chorismate(2-) + phosphate <-> 5-O-(1-carboxylatovinyl)-3-phosphonatoshikimate | intracellular | 4.2.3.5 | aroC [PMI1802] or MetaCyc_GJIW_1829_MONOMER | -
Phosphoenolpyruvate:3-phosphoshikimate 5-O-(1-carboxyvinyl)-transferase | 3-phosphoshikimate + phosphoenolpyruvate <-> 5-O-(1-carboxylatovinyl)-3-phosphonatoshikimate + phosphate | intracellular | 2.5.1.19 | aroA [PMI0713] or MetaCyc_GJIW_726_MONOMER | -
Chorismate pyruvate-lyase (amino-accepting) | H(+) + anthranilate + pyruvate + L-glutamate <-> chorismate(2-) + L-glutamine zwitterion | intracellular | 4.1.3.27 | PMI_RS06480 [PMI1343] or PMI1344 or MetaCyc_GJIW_2802_MONOMER or MetaCyc_GJIW_1351_MONOMER or MetaCyc_GJIW_1352_MONOMER | -
Chorismate pyruvatemutase | chorismate(2-) <-> prephenate | intracellular | 5.4.99.5 | tyrA [PMI0388] or pheA [PMI0390] or MetaCyc_GJIW_391_MONOMER or MetaCyc_GJIW_389_MONOMER | -
L-arogenate:2-oxoglutarate aminotransferase | oxaloacetate + L-arogenate(1-) <-> L-aspartate(1-) + prephenate | intracellular | 2.6.1.57, 2.6.1.78 | PMI_RS13520 [PMI2743] | -
L-arogenate:2-oxoglutarate aminotransferase | 2-oxoglutarate + L-arogenate(1-) <-> prephenate + L-glutamate | intracellular | 2.6.1.79 | PMI_RS13520 [PMI2743] | -
L-Phenylalanine:2-oxoglutarate aminotransferase | 2-oxoglutarate + L-phenylalanine <-> keto-phenylpyruvate + L-glutamate | intracellular | 2.6.1.1, 2.6.1.24, 2.6.1.42, 2.6.1.5, 2.6.1.57, 2.6.1.58, 2.6.1.60, 2.6.1.7, 2.6.1.9 | PMI_RS13520 [PMI2743] or hisC [PMI0663] or PMI_RS07080 [PMI1463] or PMI_RS03755 [PMI0764] or MetaCyc_GJIW_777_MONOMER or MetaCyc_GJIW_2792_MONOMER | -
L-Phenylalanine:oxygen oxidoreductase (deaminating) | H2O + dioxygen + L-phenylalanine <-> NH4(+) + keto-phenylpyruvate + hydrogen peroxide | intracellular | 1.4.3.2 | hisC [PMI0663] or PMI_RS03755 [PMI0764] or PMI_RS07080 [PMI1463] or PMI_RS13520 [PMI2743] | -
L-Tyrosine:oxygen oxidoreductase (deaminating) | H(+) + H2O + dioxygen + L-tyrosine zwitterion <-> H(+) + NH4(+) + 3-(4-hydroxyphenyl)pyruvate + hydrogen peroxide | intracellular | 1.4.3.2 | hisC [PMI0663] or PMI_RS03755 [PMI0764] or PMI_RS07080 [PMI1463] or PMI_RS13520 [PMI2743] | -
L-tyrosine:pyruvate aminotransferase | pyruvate + L-tyrosine zwitterion <-> 3-(4-hydroxyphenyl)pyruvate + L-alanine zwitterion | intracellular | 2.6.1.58 | hisC [PMI0663] or PMI_RS03755 [PMI0764] or PMI_RS07080 [PMI1463] or PMI_RS13520 [PMI2743] | -
L-phenylalanine:pyruvate aminotransferase | pyruvate + L-phenylalanine <-> keto-phenylpyruvate + L-alanine zwitterion | intracellular | 2.6.1.58 | hisC [PMI0663] or PMI_RS03755 [PMI0764] or PMI_RS07080 [PMI1463] or PMI_RS13520 [PMI2743] | -
L-serine hydro-lyase (adding indole; L-tryptophan-forming) | H2O + L-tryptophan zwitterion <-> indole + L-serine | intracellular | 4.2.1.122, 4.2.1.20 | trpB [PMI1347] or trpA [PMI1348] or MetaCyc_GJIW_1355_MONOMER or MetaCyc_GJIW_1356_MONOMER | -
Phosphoenolpyruvate:D-erythrose-4-phosphate C-(1-carboxyvinyl)transferase (phosphate hydrolysing, 2-carboxy-2-oxoethyl-forming) | H2O + D-erythrose 4-phosphate(2-) + phosphoenolpyruvate <-> 7-phospho-2-dehydro-3-deoxy-D-arabino-heptonate + phosphate | intracellular | 2.5.1.54, 4.1.2.15 | PMI_RS01880 [PMI0387] or aroG [PMI0589] or PMI_RS06885 [PMI1423] or PMI_RS11710 [PMI2368] or MetaCyc_GJIW_388_MONOMER or MetaCyc_GJIW_604_MONOMER or MetaCyc_GJIW_1434_MONOMER or MetaCyc_GJIW_2416_MONOMER | -
2-Dehydro-3-deoxy-D-arabino-heptonate 7-phosphate phosphate-lyase (cyclyzing) | (-)-3-dehydroquinate + phosphate <-> 7-phospho-2-dehydro-3-deoxy-D-arabino-heptonate | intracellular | 4.2.3.4, 4.6.1.3 | aroB [PMI3027] or MetaCyc_GJIW_3085_MONOMER | -
N-(5-Phospho-D-ribosyl)anthranilate:pyrophosphate phosphoribosyl-transferase | anthranilate + 5-phosphoribosyl diphosphate <-> diphosphate(3-) + N-(5-phosphonato-beta-D-ribosyl)anthranilate | intracellular | 2.4.2.18 | PMI1345 or MetaCyc_GJIW_1353_MONOMER | -
N-(5-Phospho-beta-D-ribosyl)anthranilate ketol-isomerase | N-(5-phosphonato-beta-D-ribosyl)anthranilate <-> 1-(2-carboxylatophenylamino)-1-deoxy-D-ribulose 5-phosphate(3-) | intracellular | 5.3.1.24 | trpCF [PMI1346] or MetaCyc_GJIW_1354_MONOMER | -
3-Dehydroquinate hydro-lyase | H2O + 3-Dehydroshikimate <-> (-)-3-dehydroquinate | intracellular | 4.2.1.10 | aroQ [PMI3629] or MetaCyc_GJIW_3717_MONOMER | -

Genes: trpB, trpA, MetaCyc_GJIW_1355_MONOMER, MetaCyc_GJIW_1356_MONOMER, PMI_RS03755, hisC, PMI_RS07080, PMI_RS13520, MetaCyc_GJIW_2792_MONOMER, MetaCyc_GJIW_777_MONOMER, PMI_RS01880, aroG, PMI_RS06885, PMI_RS11710, MetaCyc_GJIW_388_MONOMER, MetaCyc_GJIW_604_MONOMER, MetaCyc_GJIW_1434_MONOMER, MetaCyc_GJIW_2416_MONOMER, aroC, MetaCyc_GJIW_1829_MONOMER, trpCF, MetaCyc_GJIW_1354_MONOMER, PMI1345, MetaCyc_GJIW_1353_MONOMER, PMI_RS06480, PMI1344, MetaCyc_GJIW_2802_MONOMER, MetaCyc_GJIW_1351_MONOMER, MetaCyc_GJIW_1352_MONOMER, tyrA, pheA, MetaCyc_GJIW_391_MONOMER, MetaCyc_GJIW_389_MONOMER, aroA, MetaCyc_GJIW_726_MONOMER, aroL, aroK, MetaCyc_GJIW_367_MONOMER, MetaCyc_GJIW_3084_MONOMER, aroE, MetaCyc_GJIW_3361_MONOMER, aroQ, MetaCyc_GJIW_3717_MONOMER, aroB, MetaCyc_GJIW_3085_MONOMER